Generated from BioCyc Pathway/Genome Database (bernardnguyen/RetSynth): cyclohexanol degradation
Organism: an organism or community that the file does not name
4 reactions and 4 genes.

reaction | equation | compartment | EC | gene rule | PMID
CYCLOHEXANOL-DEHYDROGENASE-RXN: cyclohexanol:NAD+ oxidoreductase | cyclohexanol + NAD+ → cyclohexanone + NADH + H+ | CCO-CYTOSOL | 1.1.1.245 | G-2221 | -
CYCLOHEXANONE-MONOOXYGENASE-RXN: Cyclohexanone,NADPH:oxygen oxidoreductase (6-hydroxylating | cyclohexanone + NADPH + H+ + oxygen → epsilon-caprolactone + NADP+ + H2O | CCO-CYTOSOL | 1.14.13.22 | G-2222 | -
_6-HEXANOLIDE-HYDROLYSIS-RXN: 6-HEXANOLIDE-HYDROLYSIS-RXN | epsilon-caprolactone + H2O → H+ + 6-hydroxyhexanoate | CCO-CYTOSOL | 3.1.1.- | G-2223 | -
_6-HYDROXYHEXANOATE-OXIDATION-RXN: 6-HYDROXYHEXANOATE-OXIDATION-RXN | 6-hydroxyhexanoate + NAD+ → H+ + 6-oxohexanoate + NADH | CCO-CYTOSOL | 1.1.1.258 | G-2224 | -